Organism: Bos taurus
Category: Metabolic

## Description
A triglyceride (TG, triacylglycerol, TAG, or triacylglyceride) is an ester derived from glycerol and three fatty acids. Triglycerides are the main constituents of body fat in humans and other animals, as well as vegetable fat. They are also present in the blood to enable the bidirectional transference of adipose fat and blood glucose from the liver, and are a major component of human skin oils (Wikipedia). De novo biosynthesis of triglycerides is also known as the phosphatidic acid pathway, and it is mainly associated with the liver and adipose tissue. All membrane-localized enzymes are coloured dark green in the image. First, dihydroxyacetone phosphate (or glycerone phosphate) from glycolysis is used by the cytosolic enzyme glycerol-3-phosphate dehydrogenase [NAD(+)] to synthesize sn-glycerol 3-phosphate. Second, the mitochondrial outer membrane enzyme glycerol-3-phosphate acyltransferase esterifies an acyl-group to the sn-1 position of sn-glycerol 3-phosphate to form 1-acyl-sn-glycerol 3-phosphate (lysophosphatidic acid or LPA). The next three steps are localized to the endoplasmic reticulum membrane. The enzyme 1-acyl-sn-glycerol-3-phosphate acyltransferase converts LPA into phosphatidic acid (1,2-diacyl-sn-glycerol 3-phosphate) by esterifying an acyl-group to the sn-2 position of the glycerol backbone. Next, magnesium-dependent phosphatidate phosphatase catalyzes the conversion of phosphatidic acid into diacylglycerol. Last, the enzyme diacylglycerol O-acyltransferase synthesizes triacylglycerol from diacylglycerol and a fatty acyl-CoA.

## Reactions
1. NADH + Dihydroxyacetone phosphate + Hydrogen Ion => NAD + Glycerol 3-phosphate; catalysed by Glycerol-3-phosphate dehydrogenase [NAD(+)], cytoplasmic (GPD1)
2. Decanoyl-CoA + Glycerol 3-phosphate => Coenzyme A + LPA(10:0/0:0); catalysed by Dihydroxyacetone phosphate acyltransferase (GNPAT)
3. Transport: LPA(10:0/0:0) [Mitochondrial Outer Membrane] => LPA(10:0/0:0) [Endoplasmic Reticulum Membrane]
4. LPA(10:0/0:0) + Tetradecanoyl-CoA => Coenzyme A + PA(10:0/14:0); catalysed by 1-acyl-sn-glycerol-3-phosphate acyltransferase alpha (AGPAT1)
5. PA(10:0/14:0) + Water => DG(10:0/14:0/0:0) + Phosphate; catalysed by Lipin 1 (LPIN1)
6. DG(10:0/14:0/0:0) + Isoheptadecanoyl-CoA => Coenzyme A + TG(10:0/14:0/i-17:0); catalysed by Diacylglycerol O-acyltransferase 1 (DGAT1)

## Linked pathways
Glycolysis via Dihydroxyacetone phosphate

## Proteins
Glycerol-3-phosphate dehydrogenase [NAD(+)], cytoplasmic (GPD1, Q5EA88); Dihydroxyacetone phosphate acyltransferase (GNPAT, A4IF87); Lipin 1 (LPIN1, E1BPE8); Diacylglycerol O-acyltransferase 1 (DGAT1, Q8MK44); 1-acyl-sn-glycerol-3-phosphate acyltransferase alpha (AGPAT1, Q95JH2)

## Metabolites
Coenzyme A; DG(10:0/14:0/0:0); Decanoyl-CoA; Dihydroxyacetone phosphate; Glycerol 3-phosphate; Hydrogen Ion; Isoheptadecanoyl-CoA; LPA(10:0/0:0); NAD; NADH; PA(10:0/14:0); Phosphate; TG(10:0/14:0/i-17:0); Tetradecanoyl-CoA; Water

Pathway: De Novo Triacylglycerol Biosynthesis TG(10:0/14:0/i-17:0) (SMP0108602, PW109644)